Cell wall biosynthesis in Bacillus pseudofirmus OF4
Subsystem of AGORA 1.03 Bacillus pseudofirmus OF4, a genome-scale metabolic model of Bacillus pseudofirmus OF4. It holds 53 reactions and 25 genes.

1. R07384
   CMP + 2 H+ + Plasmenylethanolamine ⇌ 1-Alkenyl-2-acylglycerol + CDP-ethanolamine(1-)  (cytosol)
   Genes: g.1270.peg.23

2. CDP-glycerol polyglycerophosphate glycerophosphotransferase
   N-Acetyl-beta-D-mannosaminyl-1,4-N-acetyl-D- glucosaminyldiphosphoundecaprenol + 45 CDPglycerol ⇌ 45 CMP + 45 H+ + Prenol-45n teichoic acid  (cytosol)
   Genes: unknown gene

3. D-alanine-polyphosphoribitol ligase
   45 D-alanine + 45 ATP + Prenol-45n teichoic acid → 45 AMP + 45 H2O + 45 Diphosphate + Prenol-45n teichoic acid-alanine substituted  (cytosol)
   Genes: unknown gene

4. Teichoic acid D-alanine substituted export
   Peptidoglycan polymer (n-1 subunits) + Prenol-45n teichoic acid-alanine substituted ⇌ glycerol teichoic acid (n=45), linked, D-ala substituted + Undecaprenyl phosphate  (cytosol)
   Genes: unknown gene

5. UDP-N-acetylglucosamine:undecaprenylphosphate N-acetylglucosamine -1-phosphate transferase
   UDP-N-acetyl-alpha-D-glucosamine(2-) + Undecaprenyl phosphate → UMP + Undecaprenyl diphospho N-acetyl-glucosamine  (cytosol)
   Genes: g.1270.peg.875

6. Minor teichoic acid synthesis (n=30)
   H2O + 30 UDP-N-acetyl-D-galactosamine(2-) + 30 UDPglucose ⇌ minor teichoic acid (acetylgalactosamine glucose phosphate, n=30) + 30 UDP + 30 UMP  (cytosol)
   Genes: unknown gene

7. phospho-N-acetylmuramoyl-pentapeptide-transferase (gamma-glutamate), EC 2.7.8.13
   UDP-N-acetylmuramoyl-L-alanyl-gamma-D-glutamyl-L-lysyl-D-alanyl-D-alanine + Undecaprenyl phosphate → Undecaprenyl-diphospho-N-acetylmuramoyl-L-alanyl-gamma-D-glutamyl-L-lysyl-D-alanyl-D-alanine + UMP  (cytosol)
   Genes: g.1270.peg.23

8. UDP-N-acetylglucosamine-N-acetylmuramyl-(pentapeptide)pyrophosphoryl-undecaprenol N-acetylglucosamine transferase, EC 2.4.1.227
   Undecaprenyl-diphospho-N-acetylmuramoyl-L-alanyl-gamma-D-glutamyl-L-lysyl-D-alanyl-D-alanine + UDP-N-acetyl-alpha-D-glucosamine(2-) → H+ + Undecaprenyl-diphospho-N-acetylmuramoyl-(N-acetylglucosamine)-L-alanyl-gamma-D-glutamyl-L-lysyl-D-alanyl-D-alanine + UDP  (cytosol)
   Genes: g.1270.peg.519

9. glutamine synthetase (uaaGgla), EC 6.3.1.2, 6.3.5.-
   ATP + Ammonium + Undecaprenyl-diphospho-N-acetylmuramoyl-(N-acetylglucosamine)-L-alanyl-gamma-D-glutamyl-L-lysyl-D-alanyl-D-alanine → ADP + H+ + phosphate + Undecaprenyl-diphospho-N-acetylmuramoyl-(N-acetylglucosamine)-L-alanyl-D-isoglutaminyl-L-lysyl-D-alanyl-D-alanine  (cytosol)
   Genes: g.1270.peg.858 or g.1270.peg.3663

10. phospho-N-acetylmuramoyl-pentapeptide-transferase (meso-2,6-diaminopimelate), EC 2.7.8.13
   Undecaprenyl phosphate + UDP-N-acetylmuramoyl-L-alanyl-D-glutamyl-meso-2,6-diaminopimeloyl-D-alanyl-D-alanine → Undecaprenyl-diphospho-N-acetylmuramoyl-L-alanyl-D-glutamyl-meso-2,6-diaminopimeloyl-D-alanyl-D-alanine + UMP  (cytosol)
   Genes: g.1270.peg.23

11. UDP-N-acetylglucosamine-N-acetylmuramyl-(pentapeptide)pyrophosphoryl-undecaprenol N-acetylglucosamine transferase, EC 2.4.1.227
   UDP-N-acetyl-alpha-D-glucosamine(2-) + Undecaprenyl-diphospho-N-acetylmuramoyl-L-alanyl-D-glutamyl-meso-2,6-diaminopimeloyl-D-alanyl-D-alanine → H+ + Undecaprenyl-diphospho-N-acetylmuramoyl-(N-acetylglucosamine)-L-ala-D-glu-meso-2,6-diaminopimeloyl-D-ala-D-ala + UDP  (cytosol)
   Genes: g.1270.peg.519

12. glutamine synthetase (uaagmda), EC 6.3.1.2
   ATP + Ammonium + Undecaprenyl-diphospho-N-acetylmuramoyl-(N-acetylglucosamine)-L-ala-D-glu-meso-2,6-diaminopimeloyl-D-ala-D-ala → ADP + H+ + phosphate + Undecaprenyl-diphospho-N-acetylmuramoyl-(N-acetylglucosamine)-L-alanyl-D-glutaminyl-meso-2,6-diaminopimeloyl-D-alanyl-D-alanine  (cytosol)
   Genes: g.1270.peg.858 or g.1270.peg.3663

13. Peptidoglycan subunit synthesis
   Peptidoglycan polymer (n-1 subunits) + H+ + Undecaprenyl-diphospho-N-acetylmuramoyl-(N-acetylglucosamine)-L-ala-D-glu-meso-2,6-diaminopimeloyl-D-ala-D-ala → Peptidoglycan polymer (n subunits) + CO2 + Undecaprenyl diphosphate  (cytosol)
   Genes: g.1270.peg.1971 or g.1270.peg.3137 or g.1270.peg.1427 or g.1270.peg.667 or g.1270.peg.3051 or g.1270.peg.2295

14. undecaprenyl-diphosphatase
   H2O + Undecaprenyl diphosphate → H+ + phosphate + Undecaprenyl phosphate  (cytosol)
   Genes: g.1270.peg.2172 or g.1270.peg.1042

15. Teichoic acid glucose substituted export
   Peptidoglycan polymer (n-1 subunits) + Prenol-45n teichoic acid-glucose substituted ⇌ glycerol teichoic acid (n=45), linked, glucose substituted + Undecaprenyl phosphate  (cytosol)
   Genes: unknown gene

16. Teichoic acid unsubstituted export
   Peptidoglycan polymer (n-1 subunits) + Prenol-45n teichoic acid ⇌ glycerol teichoic acid (n=45), linked, unsubstituted + Undecaprenyl phosphate  (cytosol)
   Genes: unknown gene

17. Polyglycerol-phosphate alpha-glucosyltransferase
   Prenol-45n teichoic acid + 45 UDPglucose ⇌ 45 H+ + Prenol-45n teichoic acid-glucose substituted + 45 UDP  (cytosol)
   Genes: unknown gene

18. Ethanolamine ammonia-lyase, EC 4.3.1.7
   Ethanolamine → acetaldehyde + Ammonium  (cytosol)
   Genes: g.1270.peg.665

19. Ethanolamine phosphorylase
   Ethanolamine + phosphate → (2-Aminoethyl)phosphonate + Hydrogen peroxide  (cytosol)
   Genes: g.1270.peg.2701

20. glucosamine-1-phosphate N-acetyltransferase, EC 2.3.1.157, 2.3.1.4
   Acetyl-CoA + D-Glucosamine 1-phosphate → N-Acetyl-D-glucosamine 1-phosphate + CoA + H+  (cytosol)
   Genes: 398511.4.peg.1597

21. glutamine synthetase (uaaAgld), EC 6.3.1.2
   ATP + Ammonium + Undecaprenyl-diphospho-N-acetylmuramoyl-(N-acetylglucosamine)-L-alanyl-D-glutamyl-L-lysyl-D-alanyl-D-alanine → ADP + H+ + phosphate + Undecaprenyl-diphospho-N-acetylmuramoyl-(N-acetylglucosamine)-L-alanyl-D-glutaminyl-L-lysyl-D-alanyl-D-alanine  (cytosol)
   Genes: g.1270.peg.858 or g.1270.peg.3663

22. Hexadecanoyl(palmitoyl)-glycerol-3-phosphate O-acyltransferase
   Glycerol 3-phosphate + fa6coa,Iso-C16:0 CoA Isohexadecanoyl-CoA ⇌ 1-hexadecanoyl-sn-glycerol 3-phosphate + CoA  (cytosol)
   Genes: g.1270.peg.2090 and g.1270.peg.3554

23. isoheptadecanoyl-UDP-glucosyltransferase (monoglucosyl)
   1,2-Diisoheptadecanoyl-sn-glycerol + UDPglucose ⇌ H+ + Monoglucosyl-1,2 diisoheptadecanoylglycerol + UDP  (cytosol)
   Genes: unknown gene

24. isoheptadecanoyl-UDP-glucosyltransferase (diglucosyl)
   Monoglucosyl-1,2 diisoheptadecanoylglycerol + UDPglucose ⇌ Diglucosyl-1,2 diisoheptadecanoylglycerol + H+ + UDP  (cytosol)
   Genes: unknown gene

25. isoheptadecanoyl-lipoteichoic acid synthesis (n=24), linked, unsubstituted
   24 CDPglycerol + Diglucosyl-1,2 diisoheptadecanoylglycerol ⇌ 24 CMP + 24 H+ + Isoheptadecanoyllipoteichoic acid (n=24), linked, unsubstituted  (cytosol)
   Genes: unknown gene

26. Isoheptadecanoyl-lipoteichoic acid synthesis n=24 linked glucose substituted
   Isoheptadecanoyllipoteichoic acid (n=24), linked, unsubstituted + 24 UDPglucose ⇌ 24 H+ + Isoheptadecanoyllipoteichoic acid (n=24), linked, glucose substituted + 24 UDP  (cytosol)
   Genes: unknown gene

27. Isoheptadecanoyl-lipoteichoic acid synthesis n=24 unlinked D-alanine substituted
   24 D-alanine + 24 ATP + Isoheptadecanoyllipoteichoic acid (n=24), linked, unsubstituted → 24 AMP + 24 H2O + Isoheptadecanoyllipoteichoic acid (n=24), linked, D-alanine substituted + 24 Diphosphate  (cytosol)
   Genes: unknown gene

28. isoheptadecanoyl-lipoteichoic acid synthesis (n=24), linked, N-acetylglucosamine substituted
   Isoheptadecanoyllipoteichoic acid (n=24), linked, unsubstituted + 24 UDP-N-acetyl-alpha-D-glucosamine(2-) ⇌ 24 H+ + Isoheptadecanoyllipoteichoic acid (n=24), linked, N-acetyl-D-glucosamine + 24 UDP  (cytosol)
   Genes: g.1270.peg.875

29. phosphoglucosamine mutase, EC 5.4.2.10
   D-Glucosamine 1-phosphate ⇌ D-Glucosamine 6-phosphate  (cytosol)
   Genes: 398511.4.peg.1719

30. Stearoyl-glycerol-3-phosphate O-acyltransferase
   Glycerol 3-phosphate + Stearoyl-CoA (n-C18:0CoA) → 1-octadecanoyl-sn-glycerol 3-phosphate + CoA  (cytosol)
   Genes: g.1270.peg.2090 and g.1270.peg.3554

31. Stearoyl-UDP-glucosyltransferase monoglucosyl
   1,2-Diacyl-sn-glycerol (dioctadecanoyl, n-C18:0) + UDPglucose → H+ + Monoglucosyl-1,2 distearoylglycerol + UDP  (cytosol)
   Genes: unknown gene

32. Stearoyl-UDP-glucosyltransferase diglucosyl
   Monoglucosyl-1,2 distearoylglycerol + UDPglucose → Diglucosyl-1,2 distearoylglycerol + H+ + UDP  (cytosol)
   Genes: unknown gene

33. stearoyl-lipoteichoic acid synthesis (n=24), linked, unsubstituted
   24 CDPglycerol + Diglucosyl-1,2 distearoylglycerol ⇌ 24 CMP + 24 H+ + Stearoyllipoteichoic acid (n=24), linked, unsubstituted  (cytosol)
   Genes: unknown gene

34. Stearoyl-lipoteichoic acsd synthesis n=24 linked glucose substituted
   Stearoyllipoteichoic acid (n=24), linked, unsubstituted + 24 UDPglucose ⇌ 24 H+ + Stearoyllipoteichoic acid (n=24), linked, glucose substituted + 24 UDP  (cytosol)
   Genes: unknown gene

35. Stearoyl-lipoteichoic acid synthesis n=24 unlinked D-alanine substituted
   24 D-alanine + 24 ATP + Stearoyllipoteichoic acid (n=24), linked, unsubstituted → 24 AMP + 24 H2O + 24 Diphosphate + Stearoyllipoteichoic acid (n=24), linked, D-alanine substituted  (cytosol)
   Genes: unknown gene

36. stearoyl-lipoteichoic acid synthesis (n=24), linked, N-acetylglucosamine substituted
   Stearoyllipoteichoic acid (n=24), linked, unsubstituted + 24 UDP-N-acetyl-alpha-D-glucosamine(2-) ⇌ 24 H+ + Stearoyllipoteichoic acid (n=24), linked, N-acetyl-D-glucosamine + 24 UDP  (cytosol)
   Genes: g.1270.peg.875

37. Tetradecanoyl-CoA(myristoyl)-glycerol-3-phosphate O-acyltransferase
   Glycerol 3-phosphate + Tetradecanoyl-CoA (n-C14:0CoA) ⇌ 1-tetradecanoyl-sn-glycerol 3-phosphate + CoA  (cytosol)
   Genes: g.1270.peg.3554 and g.1270.peg.2090

38. anteisoheptadecanoyl-lipoteichoic acid synthesis (n=24), linked, unsubstituted
   24 CDPglycerol + Diglucosyl-1,2 dianteisoheptadecanoylglycerol ⇌ Anteisoheptadecanoyllipoteichoic acid (n=24), linked, unsubstituted + 24 CMP + 24 H+  (cytosol)
   Genes: unknown gene

39. Anteisoheptadecanoyl-lipoteichoic acid synthesis n=24 linked glucose substituted
   Anteisoheptadecanoyllipoteichoic acid (n=24), linked, unsubstituted + 24 UDPglucose ⇌ Anteisoheptadecanoyllipoteichoic acid (n=24), linked, glucose substituted + 24 H+ + 24 UDP  (cytosol)
   Genes: unknown gene

40. Anteisoheptadecanoyl-lipoteichoic acid synthesis n=24 unlinked D-alanine substituted
   Anteisoheptadecanoyllipoteichoic acid (n=24), linked, unsubstituted + 24 D-alanine + 24 ATP → Anteisoheptadecanoyllipoteichoic acid (n=24), linked, D-alanine substituted + 24 AMP + 24 H2O + 24 Diphosphate  (cytosol)
   Genes: unknown gene

41. anteisoheptadecanoyl-lipoteichoic acid synthesis (n=24), linked, N-acetylglucosamine substituted
   Anteisoheptadecanoyllipoteichoic acid (n=24), linked, unsubstituted + 24 UDP-N-acetyl-alpha-D-glucosamine(2-) ⇌ Anteisoheptadecanoyllipoteichoic acid (n=24), linked, N-acetyl-D-glucosamine + 24 H+ + 24 UDP  (cytosol)
   Genes: g.1270.peg.875

42. myristoyl-lipoteichoic acid synthesis (n=24), linked, N-acetylglucosamine substituted
   Myristoyllipoteichoic acid (n=24), linked, unsubstituted + 24 UDP-N-acetyl-alpha-D-glucosamine(2-) ⇌ 24 H+ + Myristoyllipoteichoic acid (n=24), linked, N-acetyl-D-glucosamine + 24 UDP  (cytosol)
   Genes: g.1270.peg.875

43. palmitoyl-lipoteichoic acid synthesis (n=24), linked, N-acetylglucosamine substituted
   Palmitoyllipoteichoic acid (n=24), linked, unsubstituted + 24 UDP-N-acetyl-alpha-D-glucosamine(2-) ⇌ 24 H+ + Palmitoyllipoteichoic acid (n=24), linked, N-acetyl-D-glucosamine + 24 UDP  (cytosol)
   Genes: g.1270.peg.875

44. anteisopentadecanoyl-lipoteichoic acid synthesis (n=24), linked, N-acetylglucosamine substituted
   Anteisopentadecanoyllipoteichoic acid (n=24), linked, unsubstituted + 24 UDP-N-acetyl-alpha-D-glucosamine(2-) ⇌ Anteisopentadecanoyllipoteichoic acid (n=24), linked, N-acetyl-D-glucosamine + 24 H+ + 24 UDP  (cytosol)
   Genes: g.1270.peg.875

45. isotetradecanoyl-lipoteichoic acid synthesis (n=24), linked, N-acetylglucosamine substituted
   Isotetradecanoyllipoteichoic acid (n=24), linked, unsubstituted + 24 UDP-N-acetyl-alpha-D-glucosamine(2-) ⇌ 24 H+ + Isotetradecanoyllipoteichoic acid (n=24), linked, N-acetyl-D-glucosamine + 24 UDP  (cytosol)
   Genes: g.1270.peg.875

46. isopentadecanoyl-lipoteichoic acid synthesis (n=24), linked, N-acetylglucosamine substituted
   Isopentadecanoyllipoteichoic acid (n=24), linked, unsubstituted + 24 UDP-N-acetyl-alpha-D-glucosamine(2-) ⇌ 24 H+ + Isopentadecanoyllipoteichoic acid (n=24), linked, N-acetyl-D-glucosamine + 24 UDP  (cytosol)
   Genes: g.1270.peg.875

47. isohexadecanoyl-lipoteichoic acid synthesis (n=24), linked, N-acetylglucosamine substituted
   Isohexadecanoyllipoteichoic acid (n=24), linked, unsubstituted + 24 UDP-N-acetyl-alpha-D-glucosamine(2-) ⇌ 24 H+ + Isohexadecanoyllipoteichoic acid (n=24), linked, N-acetyl-D-glucosamine + 24 UDP  (cytosol)
   Genes: g.1270.peg.875

48. UDP-N-acetylenolpyruvoylglucosamine reductase, EC 1.3.1.98
   H+ + NADPH + UDP-N-acetyl-3-O-(1-carboxyvinyl)-D-glucosamine → NADP+ + UDP-N-acetylmuramate  (cytosol)
   Genes: g.1270.peg.389

49. UDP-N-acetylmuramoyl-L-alanine synthetase, EC 6.3.2.8
   L-alanine + ATP + UDP-N-acetylmuramate → ADP + H+ + phosphate + UDP-N-acetylmuramoyl-L-alanine  (cytosol)
   Genes: g.1270.peg.3804

50. UDP-N-acetylmuramoyl-L-alanyl-D-glutamate synthetase, EC 6.3.2.9
   ATP + D-Glutamate + UDP-N-acetylmuramoyl-L-alanine → ADP + H+ + phosphate + UDP-N-acetylmuramoyl-L-alanyl-D-glutamate  (cytosol)
   Genes: g.1270.peg.567

51. UDP-N-acetylmuramoyl-L-alanyl-D-glutamyl-meso-2,6-diaminopimelate synthetase, EC 6.3.2.13
   meso-2,6-Diaminoheptanedioate + ATP + UDP-N-acetylmuramoyl-L-alanyl-D-glutamate → ADP + H+ + phosphate + UDP-N-acetylmuramoyl-L-alanyl-D-gamma-glutamyl-meso-2,6-diaminopimelate  (cytosol)
   Genes: g.1270.peg.796

52. UDP-N-acetylmuramoyl-L-alanyl-D-glutamyl-meso-2,6-diaminopimeloyl-D-alanyl-D-alanine synthetase, EC 6.3.2.10
   D-Alanyl-D-alanine + ATP + UDP-N-acetylmuramoyl-L-alanyl-D-gamma-glutamyl-meso-2,6-diaminopimelate → ADP + H+ + phosphate + UDP-N-acetylmuramoyl-L-alanyl-D-glutamyl-meso-2,6-diaminopimeloyl-D-alanyl-D-alanine  (cytosol)
   Genes: g.1270.peg.906

53. Undecaprenyl diphosphate synthase, EC 2.5.1, 2.5.1.31, 2.5.1.
   Farnesyl diphosphate + 8 Isopentenyl diphosphate → 8 Diphosphate + Undecaprenyl diphosphate  (cytosol)
   Genes: g.1270.peg.3877

Genes: g.1270.peg.875, g.1270.peg.23, g.1270.peg.665, g.1270.peg.2701, 398511.4.peg.1597, g.1270.peg.858, g.1270.peg.3663, g.1270.peg.2090, g.1270.peg.3554, g.1270.peg.1971, g.1270.peg.3137, g.1270.peg.1427, g.1270.peg.667, g.1270.peg.3051, g.1270.peg.2295, 398511.4.peg.1719, g.1270.peg.796, g.1270.peg.519, g.1270.peg.567, g.1270.peg.3804, g.1270.peg.389, g.1270.peg.2172, g.1270.peg.1042, g.1270.peg.3877, g.1270.peg.906